38301.0 (lanl/friendlyNets): Fructose and mannose metabolism
Organism: Corynebacterium minutissimum
6 reactions and 5 genes.
The model file names no subsystems; reactions are grouped by the subsystem or pathway that their identifiers have in BiGG, VMH, KEGG or MetaCyc, so a group may be only a fragment of its pathway.

1. Protein-N(pai)-phosphohistidine:sugar N(pai)-phosphotransferase, EC 2.7.1.69
   L-Sorbose + Protein N-pros-phosphohistidine <-> L-Sorbose 1P + Protein histidine  (cytosol)
   Genes: SQH99999.1

2. ATP:D-fructose-1-phosphate 6-phosphotransferase, EC 2.7.1.56
   ATP + D-fructose-1-phosphate -> ADP + H+ + D-fructose-1,6-bisphosphate  (cytosol)
   Genes: SQH99711.1

3. D-Fructose 1-phosphate D-glyceraldehyde-3-phosphate-lyase, EC 4.1.2.13
   D-fructose-1-phosphate <-> D-Glyceraldehyde + Glycerone-phosphate  (cytosol)
   Genes: SQH98473.1

4. D-Mannose 6-phosphate 1,6-phosphomutase, EC 5.4.2.8
   D-mannose-6-phosphate <-> D-Mannose1-phosphate  (cytosol)
   Genes: SQI00554.1 or SQH98944.1

5. ATP:D-fructose 6-phosphotransferase, EC 2.7.1.1, 2.7.1.4
   ATP + D-Fructose -> 6-O-phosphonato-beta-D-fructofuranose + ADP + H+  (cytosol)

6. D-mannose-6-phosphate aldose-ketose-isomerase, EC 5.3.1.8
   D-mannose-6-phosphate -> 6-O-phosphonato-beta-D-fructofuranose  (cytosol)